One subsystem of Psychrobacter_cryohalolentis_S24_bc20__testmultiplegenomes.RAST.fbamodel (TheMEMOLab/SalmonMicrobialGenomeAtlas_SMGA), a genome-scale metabolic model of Psychrobacter cryohalolentis: 12 reactions and 7 genes.
The model file names no subsystems; reactions are grouped by the subsystem or pathway that their identifiers have in BiGG, VMH, KEGG or MetaCyc, so a group may be only a fragment of its pathway.

reaction | equation | compartment | EC | gene rule | PMID
ATP:pantothenate 4'-phosphotransferase | ATP + PAN => ADP + H+ + 4-phosphopantothenate | cytosol_0 | 2.7.1.33 | Psychrobacter_cryohalolentis_S24_bc20__testmultiplegenomes.RAST.CDS.382 | -
4 Phosphopantothenate L cysteine ligase | CTP + L-Cysteine + 4-phosphopantothenate => PPi + CMP + 2 H+ + (R)-4'-Phosphopantothenoyl-L-cysteine | cytosol_0 | 6.3.2.5 | Psychrobacter_cryohalolentis_S24_bc20__testmultiplegenomes.RAST.CDS.2293 | -
N-[(R)-4'-Phosphopantothenoyl]-L-cysteine carboxy-lyase | H+ + (R)-4'-Phosphopantothenoyl-L-cysteine => CO2 + Phosphopantetheine | cytosol_0 | 4.1.1.36 | Psychrobacter_cryohalolentis_S24_bc20__testmultiplegenomes.RAST.CDS.2293 | -
ATP:pantetheine-4'-phosphate adenylyltransferase | ATP + Phosphopantetheine => PPi + Dephospho-CoA | cytosol_0 | 2.7.7.3 | Psychrobacter_cryohalolentis_S24_bc20__testmultiplegenomes.RAST.CDS.397 | -
ATP:dephospho-CoA 3'-phosphotransferase | ATP + Dephospho-CoA => ADP + CoA + H+ | cytosol_0 | 2.7.1.24 | Psychrobacter_cryohalolentis_S24_bc20__testmultiplegenomes.RAST.CDS.67 | -
[Acyl-carrier-protein] 4'-pantetheine-phosphohydrolase | 2 H+ + apo-ACP + Phosphopantetheine => ACP + H2O | cytosol_0 | 3.1.4.14 | unknown gene | -
4 Phosphopantothenate L cysteine ligase | ATP + L-Cysteine + 4-phosphopantothenate => PPi + AMP + 2 H+ + (R)-4'-Phosphopantothenoyl-L-cysteine | cytosol_0 | 6.3.2.5, 6.3.2.51 | Psychrobacter_cryohalolentis_S24_bc20__testmultiplegenomes.RAST.CDS.2293 | -
ATP:pantothenate 4'-phosphotransferase | ATP + N-Pantothenoylcysteine => ADP + H+ + (R)-4'-Phosphopantothenoyl-L-cysteine | cytosol_0 | 2.7.1.33 | Psychrobacter_cryohalolentis_S24_bc20__testmultiplegenomes.RAST.CDS.382 | -
ATP:pantothenate 4'-phosphotransferase | ATP + Pantetheine => ADP + H+ + Phosphopantetheine | cytosol_0 | 2.7.1.33, 2.7.1.34 | Psychrobacter_cryohalolentis_S24_bc20__testmultiplegenomes.RAST.CDS.382 | -
2,3-Dihydroxy-3-methylbutanoate:NADP+ oxidoreductase (isomerizing) | NADPH + H+ + ALCTT <=> NADP + 2,3-Dihydroxy-isovalerate | cytosol_0 | 1.1.1.86 | Psychrobacter_cryohalolentis_S24_bc20__testmultiplegenomes.RAST.CDS.590 | -
2,3-Dihydroxy-3-methylbutanoate hydro-lyase | 2,3-Dihydroxy-isovalerate => H2O + 3-Methyl-2-oxobutanoate | cytosol_0 | 4.2.1.9 | Psychrobacter_cryohalolentis_S24_bc20__testmultiplegenomes.RAST.CDS.1191 | -
5 10 Methylenetetrahydrofolate 3 methyl 2 oxobutanoate hydroxymethyltransferase | H2O + 3-Methyl-2-oxobutanoate + 5-10-Methylenetetrahydrofolate <=> Tetrahydrofolate + 2-Dehydropantoate | cytosol_0 | 2.1.2.11 | Psychrobacter_cryohalolentis_S24_bc20__testmultiplegenomes.RAST.CDS.131 | -

Genes: Psychrobacter_cryohalolentis_S24_bc20__testmultiplegenomes.RAST.CDS.2293, Psychrobacter_cryohalolentis_S24_bc20__testmultiplegenomes.RAST.CDS.1191, Psychrobacter_cryohalolentis_S24_bc20__testmultiplegenomes.RAST.CDS.67, Psychrobacter_cryohalolentis_S24_bc20__testmultiplegenomes.RAST.CDS.397, Psychrobacter_cryohalolentis_S24_bc20__testmultiplegenomes.RAST.CDS.382, Psychrobacter_cryohalolentis_S24_bc20__testmultiplegenomes.RAST.CDS.131, Psychrobacter_cryohalolentis_S24_bc20__testmultiplegenomes.RAST.CDS.590

Subsystem: Pantothenate and CoA biosynthesis